One subsystem of 1496.3068.PATRIC.KEGGprot.bhi (csbl/cdifficile_diet_interactions), a genome-scale metabolic model of an organism or community that the file does not name: 9 reactions and 18 genes.
The model file names no subsystems; reactions are grouped by the subsystem or pathway that their identifiers have in BiGG, VMH, KEGG or MetaCyc, so a group may be only a fragment of its pathway.
The model names genes by KEGG entries, such as bbar:RHAL1_03023. These are probably homologs, not this organism's own genes.

reaction | equation | compartment | EC | gene rule | PMID
Oxalate Decarboxylase | Oxalate + H+ → Formate + CO2 | cytosol | 4.1.1.2 | bbar:RHAL1_03023 | -
Nad+ Oxidoreductase | NAD + Formate → NADH + CO2 | cytosol | 1.17.1.9, 1.2.1.2 | colw:A3Q33_18170 or tos:Theos_1375 or chv:CHELV3228_0140 or soh:D1869_01445 or laqu:R2C4_16760 | -
Aminomethyltransferase | NAD + Glycine + Tetrahydrofolate ⇌ NADH + CO2 + NH3 + 5-10-Methylenetetrahydrofolate | cytosol | 1.4.4.2, 1.8.1.4, 2.1.2.10 | cdc:CD196_0040 or cdc:CD196_0669 or cdf:CD630_07290 or cdc:CD196_1580 or cdc:CD196_1581 | -
2-Keto-4-Hydroxyglutaric Aldolase | 4-Hydroxy-2-oxoglutarate ⇌ Pyruvate + Glyoxalate | cytosol | 4.1.3.16, 4.1.3.42 | cdc:CD196_3441 | -
CAT | 2 H2O2 → 2 H2O + O2 | cytosol | 1.11.1.21, 1.11.1.6 | rsa:RSal33209_0845 | -
Phosphoglycolate Phosphatase, Glyoxysomal | 2-Phosphoglycolate + H2O → Phosphate + Glycolate | cytosol | 3.1.3.18 | cdc:CD196_2412 or cdc:CD196_3397 | -
(S)-2-Hydroxy-Acid Oxidase | O2 + Glycolate → H2O2 + Glyoxalate | cytosol | 1.1.3.15 | cdf:CD630_11730 or bts:Btus_1991 | -
(R)-Glycerate:NADP+ oxidoreductase | NADP + Glycerate ⇌ Tartronate semialdehyde + NADPH + H+ | cytosol | 1.1.1.60 | cdc:CD196_2655 | -
2-Hydroxy-3-Oxopropionate Reductase | NAD + Glycerate ⇌ NADH + H+ + Tartronate semialdehyde | cytosol | 1.1.1.60 | cdc:CD196_2655 | -

Genes: bbar:RHAL1_03023, colw:A3Q33_18170, tos:Theos_1375, chv:CHELV3228_0140, soh:D1869_01445, laqu:R2C4_16760, cdc:CD196_0040, cdc:CD196_0669, cdf:CD630_07290, cdc:CD196_1580, cdc:CD196_1581, cdf:CD630_11730, bts:Btus_1991, cdc:CD196_3441, rsa:RSal33209_0845, cdc:CD196_2412, cdc:CD196_3397, cdc:CD196_2655

Subsystem: Glyoxylate and dicarboxylate metabolism